PHAs Metabolism in an organism or community that the file does not name
Subsystem of SRR9206305.asm1 (Gibbons-Lab/2021_microbiome_course_data), a genome-scale metabolic model of an organism or community that the file does not name. It holds 95 reactions and 3 genes.
The model file names no subsystems; reactions are grouped by the subsystem or pathway that their identifiers have in BiGG, VMH, KEGG or MetaCyc, so a group may be only a fragment of its pathway.

- (R)-3-Hydroxyoctanoyl-[acyl-carrier protein] + CoA <=> Acyl carrier protein + (R)-Hydroxyoctanoyl-CoA in the cytosol. 3 Hydroxyacyl ACPCoA Transacylase, no gene assigned.
- (R)-Hydroxyoctanoyl-CoA <=> H2O + Trans-Oct-2-enoyl-CoA in the cytosol. 3 hydroxyacyl Coa dehydratase   3R  3 hydroxyoctanoyl CoA, encoded by k141_202_12.
- (R)-Hydroxyoctanoyl-CoA + H2O => 3 hydroxyoctanoic acid + CoA + H+ in the cytosol. R hydroxy acyl CoA thioesterase  C80, no gene assigned.
- 3 hydroxyoctanoic acid + ATP + CoA => (R)-Hydroxyoctanoyl-CoA + AMP + Diphosphate in the cytosol. R 3 Hydroxyacid Acyl CoA Synthetase  C80, encoded by k141_211_2.
- 3-Oxooctanoyl-CoA + H+ + NADPH <=> (R)-Hydroxyoctanoyl-CoA + NADP+ in the cytosol. 3R  3 Hydroxyacyl CoANADP oxidoreductase (EC 1.1.1.36), encoded by k141_174_3.
- ATP + (R)-3-Hydroxybutanoate + CoA => (R)-3-Hydroxybutyryl-CoA + AMP + Diphosphate in the cytosol. R 3 Hydroxyacid Acyl CoA Synthetase  C40, encoded by k141_211_2.
- 3-Oxodecanoyl-CoA + H+ + NADPH <=> (R)-Hydroxydecanoyl-CoA + NADP+ in the cytosol. 3R  3 Hydroxyacyl CoANADP oxidoreductase (EC 1.1.1.36), encoded by k141_174_3.
- (R)-Hydroxydecanoyl-CoA <=> Trans-Dec-2-enoyl-CoA + H2O in the cytosol. 3 hydroxyacyl Coa dehydratase   3R  3 hydroxydecanoyl CoA, encoded by k141_202_12.
- (R)-Hydroxydecanoyl-CoA + H2O => 3 hydroxydecanoic acid + CoA + H+ in the cytosol. R hydroxy acyl CoA thioesterase  C100, no gene assigned.
- 3 hydroxydecanoic acid + ATP + CoA => (R)-Hydroxydecanoyl-CoA + AMP + Diphosphate in the cytosol. R 3 Hydroxyacid Acyl CoA Synthetase  C100, encoded by k141_211_2.
- 3 oxo 4Z decenoyl CoA + H+ + NADPH <=> 3 Hydroxy 4Z decenoyl CoA + NADP+ in the cytosol. 3R  3 Hydroxyacyl CoANADP oxidoreductase, encoded by k141_174_3.
- 3 Hydroxy 4Z decenoyl CoA <=> 2 trans 4 cis decadienoyl CoA + H2O in the cytosol. 3 hydroxyacyl Coa dehydratase   R  3 hydroxy  4Z  decenyl CoA, encoded by k141_202_12.
- 3 Hydroxy 4Z decenoyl CoA + H2O => 3 Hydroxy 4Z decenic acid + CoA + H+ in the cytosol. R hydroxy phenyl acyl CoA thioesterase  C101, no gene assigned.
- 3 Hydroxy 4Z decenic acid + ATP + CoA => 3 Hydroxy 4Z decenoyl CoA + AMP + Diphosphate in the cytosol. R 3 Hydroxyacid Acyl CoA Synthetase  C101, encoded by k141_211_2.
- 3-Oxododecanoyl-CoA + H+ + NADPH <=> (R)-3-Hydroxydodecanoyl-CoA + NADP+ in the cytosol. R  Hydroxyacyl CoANADP oxidoreductase, encoded by k141_174_3.
- (R)-3-Hydroxydodecanoyl-CoA <=> Trans-Dodec-2-enoyl-CoA + H2O in the cytosol. 3 hydroxyacyl Coa dehydratase   3R  3 hydroxydodecanoyl CoA, encoded by k141_202_12.
- (R)-3-Hydroxydodecanoyl-CoA + H2O => 3 Hydroxydodecanoic acid + CoA + H+ in the cytosol. R hydroxy acyl CoA thioesterase  C120, no gene assigned.
- 3 Hydroxydodecanoic acid + ATP + CoA => (R)-3-Hydroxydodecanoyl-CoA + AMP + Diphosphate in the cytosol. R 3 Hydroxyacid Acyl CoA Synthetase  C120, encoded by k141_211_2.
- 3 oxo 5Z dodedecenyl CoA + H+ + NADPH <=> (R)-Hydroxydodecanoyl-5-en-CoA + NADP+ in the cytosol. R  Hydroxyacyl CoANADP oxidoreductase, encoded by k141_174_3.
- (R)-Hydroxydodecanoyl-5-en-CoA <=> Trans cis dodedeca 2 5 dienoyl CoA + H2O in the cytosol. 3 hydroxyacyl Coa dehydratase   3R  3 hydroxy  5Z  dodedecenyl CoA, encoded by k141_202_12.
- (R)-Hydroxydodecanoyl-5-en-CoA + H2O => 3 Hydroxydodecanoic 5 en acid + CoA + H+ in the cytosol. R hydroxy acyl CoA thioesterase  C121, no gene assigned.
- 3 Hydroxydodecanoic 5 en acid + ATP + CoA => (R)-Hydroxydodecanoyl-5-en-CoA + AMP + Diphosphate in the cytosol. R 3 Hydroxyacid Acyl CoA Synthetase  C121, encoded by k141_211_2.
- 3 oxo 6Z dodedecenyl CoA + H+ + NADPH <=> 3 hydroxy 6Z dodedecenyl CoA + NADP+ in the cytosol. R  Hydroxyacyl CoANADP oxidoreductase, encoded by k141_174_3.
- 3 hydroxy 6Z dodedecenyl CoA <=> Trans cis dodedec 2 6 dienoyl CoA + H2O in the cytosol. 3 hydroxyacyl Coa dehydratase   R  3 hydroxy  6Z  dodedecenyl CoA, encoded by k141_202_12.
- 3 hydroxy 6Z dodedecenyl CoA + H2O => 3 Hydroxydodecanoic 6 en acid + CoA + H+ in the cytosol. R hydroxy acyl CoA thioesterase  C121d6, no gene assigned.
- 3 Hydroxydodecanoic 6 en acid + ATP + CoA => 3 hydroxy 6Z dodedecenyl CoA + AMP + Diphosphate in the cytosol. R 3 Hydroxyacid Acyl CoA Synthetase  C121d6, encoded by k141_211_2.
- 3-Oxotetradecanoyl-CoA + H+ + NADPH <=> (R)-3-hydroxytetradecanoyl-coa + NADP+ in the cytosol. 3R  3 Hydroxyacyl CoANADP oxidoreductase (EC 1.1.1.36), encoded by k141_174_3.
- (R)-3-hydroxytetradecanoyl-coa <=> H2O + Trans-Tetradec-2-enoyl-CoA in the cytosol. 3 hydroxyacyl Coa dehydratase   3R  3 hydroxytetradecanoyl CoA, encoded by k141_202_12.
- (R)-3-hydroxytetradecanoyl-coa + H2O => 3 Hydroxytetradecanoic acid + CoA + H+ in the cytosol. R hydroxy acyl CoA thioesterase  C140, no gene assigned.
- 3 Hydroxytetradecanoic acid + ATP + CoA => (R)-3-hydroxytetradecanoyl-coa + AMP + Diphosphate in the cytosol. R 3 Hydroxyacid Acyl CoA Synthetase  C140, encoded by k141_211_2.
- 3 oxo 5Z tetradecenyl CoA + H+ + NADPH <=> 3 hydroxy 5Z tetradecenyl CoA + NADP+ in the cytosol. R  Hydroxyacyl CoANADP oxidoreductase, encoded by k141_174_3.
- 3 hydroxy 5Z tetradecenyl CoA <=> H2O + Trans cis tetradeca 2 5 dienoyl CoA in the cytosol. 3 hydroxyacyl Coa dehydratase   3R  3 hydroxy  5Z  tetradecenyl CoA, encoded by k141_202_12.
- 3 hydroxy 5Z tetradecenyl CoA + H2O => 3 hydroxy 5Z tetradecenic acid + CoA + H+ in the cytosol. R hydroxy acyl CoA thioesterase  C141, no gene assigned.
- 3 hydroxy 5Z tetradecenic acid + ATP + CoA => 3 hydroxy 5Z tetradecenyl CoA + AMP + Diphosphate in the cytosol. R 3 Hydroxyacid Acyl CoA Synthetase  C141, encoded by k141_211_2.
- 3 oxo 7Z tetradecenyl CoA + H+ + NADPH <=> (R)-3-hydroxy-cis-myristol-7-eoyl-CoA + NADP+ in the cytosol. R  Hydroxyacyl CoANADP oxidoreductase, encoded by k141_174_3.
- (R)-3-hydroxy-cis-myristol-7-eoyl-CoA <=> H2O + Trans cis tetradeca 2 7 dienoyl CoA in the cytosol. 3 hydroxyacyl Coa dehydratase   3R  3 hydroxy  7Z  tetradecenyl CoA, encoded by k141_202_12.
- (R)-3-hydroxy-cis-myristol-7-eoyl-CoA + H2O => 3 hydroxy cis myristol 7 en + CoA + H+ in the cytosol. R hydroxy acyl CoA thioesterase  C141, no gene assigned.
- 3 hydroxy cis myristol 7 en + ATP + CoA => (R)-3-hydroxy-cis-myristol-7-eoyl-CoA + AMP + Diphosphate in the cytosol. R 3 Hydroxyacid Acyl CoA Synthetase  C141, encoded by k141_211_2.
- 3 oxo 5Z 8Z tetradec dienyl CoA + H+ + NADPH <=> 3 hydroxy 5Z 8Z tetradecedienyl CoA + NADP+ in the cytosol. R  Hydroxyacyl CoANADP oxidoreductase, encoded by k141_174_3.
- 3 hydroxy 5Z 8Z tetradecedienyl CoA <=> H2O + Trans cis cis tetradec 2 5 8 trienoyl CoA in the cytosol. 3 hydroxyacyl Coa dehydratase   3R  3 hydroxy 5Z 8Z  tetradecedienyl CoA, encoded by k141_202_12.
- 3 hydroxy 5Z 8Z tetradecedienyl CoA + H2O => 3 hydroxy 5Z 8Z tetradecedienic acid + CoA + H+ in the cytosol. R hydroxy acyl CoA thioesterase  C142, no gene assigned.
- 3 hydroxy 5Z 8Z tetradecedienic acid + ATP + CoA => 3 hydroxy 5Z 8Z tetradecedienyl CoA + AMP + Diphosphate in the cytosol. R 3 Hydroxyacid Acyl CoA Synthetase  C142, encoded by k141_211_2.
- 3-Oxohexanoyl-CoA + H+ + NADPH <=> (R)-Hydroxyhexanoyl-CoA + NADP+ in the cytosol. 3R  3 Hydroxyacyl CoANADP oxidoreductase (EC 1.1.1.36), encoded by k141_174_3.
- (R)-Hydroxyhexanoyl-CoA <=> H2O + Trans-Hex-2-enoyl-CoA in the cytosol. 3 hydroxyacyl Coa dehydratase   3R  3 hydroxyhexanoyl CoA, encoded by k141_202_12.
- (R)-Hydroxyhexanoyl-CoA + H2O => 3 hydroxyhexanoic acid + CoA + H+ in the cytosol. R hydroxy acyl CoA thioesterase  C60, no gene assigned.
- 3 hydroxyhexanoic acid + ATP + CoA => (R)-Hydroxyhexanoyl-CoA + AMP + Diphosphate in the cytosol. R 3 Hydroxyacid Acyl CoA Synthetase  C60, encoded by k141_211_2.
- 3 oxoheptanoyl CoA + H+ + NADPH <=> 3 Hydroxyheptanoyl CoA + NADP+ in the cytosol. 3R  3 Hydroxyacyl CoANADP oxidoreductase, encoded by k141_174_3.
- 3 Hydroxyheptanoyl CoA <=> H2O + Hep 2 enoyl CoA in the cytosol. 3 hydroxyacyl Coa dehydratase   3R  3 hydroxyheptanoyl CoA, encoded by k141_202_12.
- 3 Hydroxyheptanoyl CoA + H2O => 3 hydroxyheptanoic acid + CoA + H+ in the cytosol. R hydroxy acyl CoA thioesterase  C70, no gene assigned.
- 3 hydroxyheptanoic acid + ATP + CoA => 3 Hydroxyheptanoyl CoA + AMP + Diphosphate in the cytosol. R 3 Hydroxyacid Acyl CoA Synthetase  C70, encoded by k141_211_2.
- 3 Oxononanoyl CoA + H+ + NADPH <=> 3 Hydroxynonanoyl CoA + NADP+ in the cytosol. 3R  3 Hydroxyacyl CoANADP oxidoreductase, encoded by k141_174_3.
- 3 Hydroxynonanoyl CoA <=> H2O + Nona 2 enoyl CoA in the cytosol. 3 hydroxyacyl Coa dehydratase   3R  3 hydroxynonanoyl CoA, encoded by k141_202_12.
- 3 Hydroxynonanoyl CoA + H2O => 3 hydroxynonanoic acid + CoA + H+ in the cytosol. R hydroxy acyl CoA thioesterase  C90, no gene assigned.
- 3 hydroxynonanoic acid + ATP + CoA => 3 Hydroxynonanoyl CoA + AMP + Diphosphate in the cytosol. R 3 Hydroxyacid Acyl CoA Synthetase  C90, encoded by k141_211_2.
- 3 Oxophenyldecanoyl CoA + H+ + NADPH <=> 3 Hydroxyphenyldecanoyl CoA + NADP+ in the cytosol. R  Hydroxyacyl CoANADP oxidoreductase, encoded by k141_174_3.
- 3 Hydroxyphenyldecanoyl CoA <=> H2O + Phenyl deca 2 enoyl CoA in the cytosol. 3 hydroxyacyl Coa dehydratase   3R  3 hydroxyphenyldecanoyl CoA, encoded by k141_202_12.
- 3 Hydroxyphenyldecanoyl CoA + H2O => 3 Hydroxy 10 phenyldecanoic acid + CoA + H+ in the cytosol. R hydroxy phenyl acyl CoA thioesterase  Phenyl C100, no gene assigned.
- 3 Hydroxy 10 phenyldecanoic acid + ATP + CoA => 3 Hydroxyphenyldecanoyl CoA + AMP + Diphosphate in the cytosol. R 3 Hydroxyacid Acyl CoA Synthetase  Phenyl C100, encoded by k141_211_2.
- 3 Oxophenylbutanoyl CoA + H+ + NADPH <=> 3 Hydroxyphenylbutanoyl CoA + NADP+ in the cytosol. R  Hydroxyacyl CoANADP oxidoreductase, encoded by k141_174_3.
- 3 Hydroxyphenylbutanoyl CoA <=> H2O + 4 Phenyl but 2 enoyl CoA in the cytosol. 3 hydroxyacyl Coa dehydratase   3R  3 hydroxyphenylbutanoyl CoA, encoded by k141_202_12.
- 3 Hydroxyphenylbutanoyl CoA + H2O => 3 Hydroxyphenylbutanoic acid + CoA + H+ in the cytosol. R hydroxy phenyl acyl CoA thioesterase  Phenyl C40, no gene assigned.
- 3 Hydroxyphenylbutanoic acid + ATP + CoA => 3 Hydroxyphenylbutanoyl CoA + AMP + Diphosphate in the cytosol. R 3 Hydroxyacid Acyl CoA Synthetase  Phenyl C40, encoded by k141_211_2.
- 3 Oxophenylpentanoyl CoA + H+ + NADPH <=> 3 Hydroxyphenylpentanoyl CoA + NADP+ in the cytosol. R  Hydroxyacyl CoANADP oxidoreductase, encoded by k141_174_3.
- 3 Hydroxyphenylpentanoyl CoA <=> H2O + Phenyl pent 2 enoyl CoA in the cytosol. 3 hydroxyacyl Coa dehydratase   3R  3 hydroxyphenylpentanoyl CoA, encoded by k141_202_12.
- 3 Hydroxyphenylpentanoyl CoA + H2O => 3 Hydroxy 5 phenylpentanoic acic + CoA + H+ in the cytosol. R hydroxy phenyl acyl CoA thioesterase  Phenyl C50, no gene assigned.
- 3 Hydroxy 5 phenylpentanoic acic + ATP + CoA => 3 Hydroxyphenylpentanoyl CoA + AMP + Diphosphate in the cytosol. R 3 Hydroxyacid Acyl CoA Synthetase  Phenyl C50, encoded by k141_211_2.
- 3 Oxophenylhexanoyl CoA + H+ + NADPH <=> 3 Hydroxyphenylhexanoyl CoA + NADP+ in the cytosol. R  Hydroxyacyl CoANADP oxidoreductase, encoded by k141_174_3.
- 3 Hydroxyphenylhexanoyl CoA <=> H2O + Phenyl hexa 2 enoyl CoA in the cytosol. 3 hydroxyacyl Coa dehydratase   3R  3 hydroxyphenylhexanoyl CoA, encoded by k141_202_12.
- 3 Hydroxyphenylhexanoyl CoA + H2O => 3 Hydroxy 6 phenylhexanoic acid + CoA + H+ in the cytosol. R hydroxy phenyl acyl CoA thioesterase  Phenyl C60, no gene assigned.
- 3 Hydroxy 6 phenylhexanoic acid + ATP + CoA => 3 Hydroxyphenylhexanoyl CoA + AMP + Diphosphate in the cytosol. R 3 Hydroxyacid Acyl CoA Synthetase  Phenyl C60, encoded by k141_211_2.
- 3 Oxophenylheptanoyl CoA + H+ + NADPH <=> 3 Hydroxyphenylheptanoyl CoA + NADP+ in the cytosol. R  Hydroxyacyl CoANADP oxidoreductase, encoded by k141_174_3.
- 3 Hydroxyphenylheptanoyl CoA <=> H2O + Phenyl hepta 2 enoyl CoA in the cytosol. 3 hydroxyacyl Coa dehydratase   3R  3 hydroxyphenylheptanoyl CoA, encoded by k141_202_12.
- 3 Hydroxyphenylheptanoyl CoA + H2O => 3 Hydroxy 7 phenylheptanoic acid + CoA + H+ in the cytosol. R hydroxy phenyl acyl CoA thioesterase  Phenyl C70, no gene assigned.
- 3 Hydroxy 7 phenylheptanoic acid + ATP + CoA => 3 Hydroxyphenylheptanoyl CoA + AMP + Diphosphate in the cytosol. R 3 Hydroxyacid Acyl CoA Synthetase  Phenyl C70, encoded by k141_211_2.
- 3 Oxophenyloctanoyl CoA + H+ + NADPH <=> 3 Hydroxyphenyloctanoyl CoA + NADP+ in the cytosol. R  Hydroxyacyl CoANADP oxidoreductase, encoded by k141_174_3.
- 3 Hydroxyphenyloctanoyl CoA <=> H2O + Phenyl octa 2 enoyl CoA in the cytosol. 3 hydroxyacyl Coa dehydratase   3R  3 hydroxyphenyloctanoyl CoA, encoded by k141_202_12.
- 3 Hydroxyphenyloctanoyl CoA + H2O => 3 Hydroxy 8 phenyloctanoic acid + CoA + H+ in the cytosol. R hydroxy phenyl acyl CoA thioesterase  Phenyl C80, no gene assigned.
- 3 Hydroxy 8 phenyloctanoic acid + ATP + CoA => 3 Hydroxyphenyloctanoyl CoA + AMP + Diphosphate in the cytosol. R 3 Hydroxyacid Acyl CoA Synthetase  Phenyl C80, encoded by k141_211_2.
- 3 Oxophenylnonanoyl CoA + H+ + NADPH <=> 3 Hydroxyphenylnonanoyl CoA + NADP+ in the cytosol. R  Hydroxyacyl CoANADP oxidoreductase, encoded by k141_174_3.
- 3 Hydroxyphenylnonanoyl CoA <=> H2O + Phenyl nona 2 enoyl CoA in the cytosol. 3 hydroxyacyl Coa dehydratase   3R  3 hydroxyphenylnonanoyl CoA, encoded by k141_202_12.
- 3 Hydroxyphenylnonanoyl CoA + H2O => 3 Hydroxy 9 phenylnonanoic acid + CoA + H+ in the cytosol. R hydroxy phenyl acyl CoA thioesterase  Phenyl C90, no gene assigned.
- 3 Hydroxy 9 phenylnonanoic acid + ATP + CoA => 3 Hydroxyphenylnonanoyl CoA + AMP + Diphosphate in the cytosol. R 3 Hydroxyacid Acyl CoA Synthetase  Phenyl C90, encoded by k141_211_2.
- 3 Oxo 6 acetylthiohexanoyl CoA + H+ + NADPH <=> 3 Hydroxy 6 acetylthiohexanoyl CoA + NADP+ in the cytosol. R  Hydroxyacyl CoANADP oxidoreductase, encoded by k141_174_3.
- 3 Hydroxy 6 acetylthiohexanoyl CoA <=> 6 acetylthiohex 2 enoyl CoA + H2O in the cytosol. 3 hydroxyacyl Coa dehydratase   3R  3 hydroxy 6 acetylthiohexanoyl CoA, encoded by k141_202_12.
- 3 Hydroxy 6 acetylthiohexanoyl CoA + H2O => 3 Hydroxy 6acetylthiohexanoic acid + CoA + H+ in the cytosol. R hydroxy acetylthio acyl CoA thioesterase  Acetylthio C60, no gene assigned.
- 3 Hydroxy 6acetylthiohexanoic acid + ATP + CoA => 3 Hydroxy 6 acetylthiohexanoyl CoA + AMP + Diphosphate in the cytosol. R 3 Hydroxyacid Acyl CoA Synthetase  Acetylthio C60, encoded by k141_211_2.
- 3 Hydroxyhexadecanoic acid + ATP + CoA => 3 Hydroxyhexadecanoyl CoA + AMP + Diphosphate in the cytosol. R 3 Hydroxyacid Acyl CoA Synthetase  C160, encoded by k141_211_2.
- 3 Hydroxyhexadecanoyl CoA <=> H2O + Trans-Hexadec-2-enoyl-CoA in the cytosol. 3 hydroxyacyl Coa dehydratase   3R  3 hydroxyhexadecanoyl CoA, encoded by k141_202_12.
- 3 Hydroxyhexadecanoyl CoA + H2O => 3 Hydroxyhexadecanoic acid + CoA + H+ in the cytosol. R hydroxy acyl CoA thioesterase  C160, no gene assigned.
- 3 Hydroxypentanoic acid + ATP + CoA => 3 Hydroxpypentoyl CoA + AMP + Diphosphate in the cytosol. R 3 Hydroxyacid Acyl CoA Synthetase  C50, encoded by k141_211_2.
- 3 Hydroxpypentoyl CoA <=> H2O + Pent-2-enoyl-CoA in the cytosol. 3 hydroxyacyl Coa dehydratase   3R  3 hydroxypentanoyl CoA, encoded by k141_202_12.
- 3 Hydroxpypentoyl CoA + H2O => 3 Hydroxypentanoic acid + CoA + H+ in the cytosol. R hydroxy acyl CoA thioesterase  C50, no gene assigned.
- 3 Hydroxy 4 acetylthiobutanoic acid + ATP + CoA => 3 Hydroxy 4 acetylthiobutanyl CoA + AMP + Diphosphate in the cytosol. R 3 Hydroxyacid Acyl CoA Synthetase  Acetylthio C40, encoded by k141_211_2.
- 3 Hydroxy 4 acetylthiobutanyl CoA <=> 4 acetylthiobut 2 enoyl CoA + H2O in the cytosol. 3 hydroxyacyl Coa dehydratase   3R  3 hydroxy 4 acetylthiobutanoyl CoA, encoded by k141_202_12.
- 3 Hydroxy 4 acetylthiobutanyl CoA + H2O => 3 Hydroxy 4 acetylthiobutanoic acid + CoA + H+ in the cytosol. R hydroxy acetylthio acyl CoA thioesterase  Acetylthio C40, no gene assigned.